pyruvate fermentation to (R)-acetoin II in an organism or community that the file does not name
Subsystem of Mada106 (Talon-Jost/SynCom), a genome-scale metabolic model of an organism or community that the file does not name. It holds 7 reactions and 3 genes.

- H+ + 2 Pyruvate → CO2 + ALCTT in the cytosol. pyruvate:pyruvate acetaldehydetransferase (decarboxylating) (EC 2.2.1.6, 4.1.3.18), encoded by gnl_DSMZ_unitig_0_quiver_consensus_925404_927167 and gnl_DSMZ_unitig_0_quiver_consensus_927234_927710.
- ALCTT + TPP ⇌ Pyruvate + 2-Hydroxyethyl-ThPP in the cytosol. 2-Acetolactate pyruvate-lyase (carboxylating) (EC 2.2.1.6, 4.1.3.18), encoded by gnl_DSMZ_unitig_0_quiver_consensus_925404_927167 and gnl_DSMZ_unitig_0_quiver_consensus_927234_927710.
- H+ + Pyruvate + TPP → CO2 + 2-Hydroxyethyl-ThPP in the cytosol. pyruvate:thiamin diphosphate acetaldehydetransferase (decarboxylating) (EC 1.2.4.1), encoded by gnl_DSMZ_unitig_0_quiver_consensus_2817601_2816621 and gnl_DSMZ_unitig_0_quiver_consensus_925404_927167 and gnl_DSMZ_unitig_0_quiver_consensus_927234_927710.
- 2-Hydroxyethyl-ThPP + 2-Oxobutyrate ⇌ TPP + 2-Aceto-2-hydroxybutanoate in the cytosol. (S)-2-Aceto-2-hydroxybutanoate pyruvate-lyase (carboxylating) (EC 2.2.1.6, 4.1.3.18), encoded by gnl_DSMZ_unitig_0_quiver_consensus_925404_927167 and gnl_DSMZ_unitig_0_quiver_consensus_927234_927710.
- TPP + (2S)-2-hydroxy-2-methyl-3-oxobutanoate ⇌ Pyruvate + 2-Hydroxyethyl-ThPP in the cytosol. (S)-2-Acetolactate pyruvate-lyase (carboxylating) (EC 2.2.1.6, 4.1.3.18), encoded by gnl_DSMZ_unitig_0_quiver_consensus_925404_927167 and gnl_DSMZ_unitig_0_quiver_consensus_927234_927710.
- H+ + Pyruvate + 2-Oxobutyrate → CO2 + 2-Aceto-2-hydroxybutanoate in the cytosol. pyruvate:2-oxobutanoate acetaldehydetransferase (decarboxylating) (EC 2.2.1.6, 4.1.3.18), encoded by gnl_DSMZ_unitig_0_quiver_consensus_925404_927167 and gnl_DSMZ_unitig_0_quiver_consensus_927234_927710.
- H+ + 2 Pyruvate → CO2 + (2S)-2-hydroxy-2-methyl-3-oxobutanoate in the cytosol. pyruvate:pyruvate acetaldehydetransferase (decarboxylating) (EC 2.2.1.6, 4.1.3.18), encoded by gnl_DSMZ_unitig_0_quiver_consensus_925404_927167 and gnl_DSMZ_unitig_0_quiver_consensus_927234_927710.

Genes: gnl_DSMZ_unitig_0_quiver_consensus_925404_927167, gnl_DSMZ_unitig_0_quiver_consensus_927234_927710, gnl_DSMZ_unitig_0_quiver_consensus_2817601_2816621